EMBL GEMs Rhodopseudomonas palustris BisB18: Aromatic Compound degradation
Organism: Rhodopseudomonas palustris BisB18
6 reactions and 4 genes.
The model file names no subsystems; reactions are grouped by the subsystem or pathway that their identifiers have in BiGG, VMH, KEGG or MetaCyc, so a group may be only a fragment of its pathway.

reaction | equation | compartment | EC | gene rule | PMID
BCOALIG2: 4-hydroxybenzoate--coenzyme A ligase | 4-Hydroxybenzoate + ATP + CoA → AMP + Diphosphate + 4 hydroxybenoyl CoA | cytosol | 6.2.1.27 | WP_011471487.1 | -
4HBZR: 4-hydroxybenzoylCoA reducatse | 6 H+ + 4 hydroxybenoyl CoA + Ferredoxin (reduced form 4:2) → H2O + Benzoyl-CoA + Ferredoxin (oxidized form 4:2) | cytosol | - | WP_011471485.1 and WP_011471486.1 and WP_011472098.1 | -
BSCT: Benzoylsuccinyl-CoA thiolase | CoA + 4 H+ + O-Succinylbenzoyl-CoA ⇌ Succinyl-CoA + Benzoyl-CoA | cytosol | - | - | -
BZALDH: Benzyl alcohol dehydrogenase | NAD+ + Benzyl alcohol ⇌ H+ + NADH + Benzaldehyde | cytosol | 1.1.1.90 | - | -
BZDH: Benzaldehyde dehydrogenase | H2O + NAD+ + Benzaldehyde → 2 H+ + NADH + Benzoate | cytosol | 1.2.1.29 | - | -
BCOALIG: Benzoate CoA ligase | ATP + CoA + 4 H+ + Benzoate → AMP + Diphosphate + Benzoyl-CoA | cytosol | 6.2.1.25 | WP_011471487.1 | -